One subsystem of 2676753.3 (emmamglass/bacterialvaginosis_interactions), a genome-scale metabolic model of Bifidobacteriaceae bacterium NR043: 3 reactions and 3 genes.
The model file names no subsystems; reactions are grouped by the subsystem or pathway that their identifiers have in BiGG, VMH, KEGG or MetaCyc, so a group may be only a fragment of its pathway.
Gene identifiers with a prefix, such as gva:HMPREF0424_0795, appear to be sequence matches in KEGG and can belong to other species.

1. Phosphoglycolate Phosphatase, Glyoxysomal, EC 3.1.3.18
   2-Phosphoglycolate + H2O => Glycolate + Phosphate  (cytosol)
   Genes: gva:HMPREF0424_0795 or cgy:CGLY_10085

2. Formyltetrahydrofolate Hydrolase, EC 3.5.1.10
   H2O + 10-Formyltetrahydrofolate <=> Formate + H+ + Tetrahydrofolate  (cytosol)
   Genes: hje:HacjB3_04890

3. 3-Oxalomalate Glyoxylate-Lyase (Oxaloacetate-Forming), EC 4.1.3.13
   3-Oxalomalate <=> Oxaloacetate + Glyoxalate  (cytosol)

Genes: gva:HMPREF0424_0795, cgy:CGLY_10085, hje:HacjB3_04890

Subsystem: Glyoxylate and dicarboxylate metabolism